One subsystem of Results_151012_glucose_0.25_iMM904_NADcorrected_1127_FTHFLm (tlawrence3/Tasmanian-Devil), a genome-scale metabolic model of Saccharomyces cerevisiae S288C: 7 reactions and 5 genes.
The model file names no subsystems; reactions are grouped by the subsystem or pathway that their identifiers have in BiGG, VMH, KEGG or MetaCyc, so a group may be only a fragment of its pathway.

reaction | equation | compartment | EC | gene rule | PMID
Diacylglycerol cholinephosphotransferase  yeast specific | 0.01 1 2 Diacylglycerol yeast specific + CDPcholine -> CMP + H + 0.01 Phosphatidylcholine yeast specific | cytosol | - | CPT1 [YNL130C] or EPT1 [YHR123W] | -
CDP Diacylglycerol synthetase  yeast specific | CTP + H + 0.01 Phosphatidate yeast specific <-> 0.01 CDPdiacylglycerol yeast specific + Diphosphate | cytosol | - | CDS1 [YBR029C] | -
Phosphatidylinositol synthase  yeast specific | 0.01 CDPdiacylglycerol yeast specific + myo_Inositol -> CMP + H + 0.01 phosphatidyl 1D myo inositol yeast specific | cytosol | - | PIS1 [YPR113W] | -
Phosphatidylserine synthase  yeast specific | 0.01 CDPdiacylglycerol yeast specific + L_Serine <-> CMP + H + 0.01 phosphatidylserine yeast specific | cytosol | - | CHO1 [YER026C] | -
CDP Diacylglycerol synthetase  yeast specific  mitochondrial | CTP + H + 0.01 Phosphatidate yeast specific <-> 0.01 CDPdiacylglycerol yeast specific + Diphosphate | mitochondrion | - | CDS1 [YBR029C] | -
Phosphatidylserine synthase  yeast specific  mitochondrial | 0.01 CDPdiacylglycerol yeast specific + L_Serine <-> CMP + H + 0.01 phosphatidylserine yeast specific | mitochondrion | - | CHO1 [YER026C] | -
Phosphatidate kinase  yeast specific | ATP + 0.01 Phosphatidate yeast specific -> ADP + 0.01 diacylglycerol pyrophosphate yeast specific | cytosol | - | - | -

Genes: CPT1, EPT1, CDS1, PIS1, CHO1

Subsystem: Phospholipid Biosynthesis